One subsystem of AGORA 1.03 Leuconostoc gelidum JB7, a genome-scale metabolic model of Leuconostoc gelidum JB7: 6 reactions and 7 genes.

1. Hydroxymethylglutaryl CoA reductase (ir)
   2 H+ + Hydroxymethylglutaryl-CoA + 2 NADH → CoA + (R)-mevalonate + 2 NAD+  (cytosol)
   Genes: g.25724.CDS.1475

2. Mevalonate Kinase (ATP) Cytosol
   ATP + (R)-mevalonate → (R)-5-phosphonatomevalonate(3-) + ADP + H+  (cytosol)
   Genes: g.25724.CDS.1512 or g.25724.CDS.1373

3. Phosphomevalonate Kinase, Cytosol
   (R)-5-phosphonatomevalonate(3-) + ATP → (R)-5-Diphosphomevalonate + ADP  (cytosol)
   Genes: g.25724.CDS.1581

4. Diphosphomevalonate Decarboxylase, Cytosol
   (R)-5-Diphosphomevalonate + ATP → ADP + CO2 + Isopentenyl diphosphate + phosphate  (cytosol)
   Genes: g.25724.CDS.1348

5. Isopentenyl-Diphosphate D-Isomerase, EC 5.3.3.2
   Isopentenyl diphosphate ⇌ Dimethylallyl diphosphate  (cytosol)
   Genes: g.25724.CDS.1090

6. Hydroxymethylglutaryl CoA synthase, EC 2.3.3.10
   CoA + H+ + Hydroxymethylglutaryl-CoA ⇌ Acetoacetyl-CoA + Acetyl-CoA + H2O  (cytosol)
   Genes: g.25724.CDS.862

Genes: g.25724.CDS.1348, g.25724.CDS.1475, g.25724.CDS.862, g.25724.CDS.1090, g.25724.CDS.1512, g.25724.CDS.1373, g.25724.CDS.1581

Subsystem: Squalene and cholesterol synthesis